AGORA2 Escherichia coli KTE93: Primary amine metabolism
Organism: Escherichia coli KTE93
4 reactions and 7 genes.

1. N-Methyl-2-oxoglutaramate methylamidohydrolase
   Water + N-Methyl-2-oxoglutaramate <-> 2-Oxoglutarate + methylammonium  (cytosol)
   Genes: WP_001297937.1 or WP_001350194.1 or A1WE_RS02590

2. Octopamine hydro-lyase (deaminating)
   p-Hydroxyphenylethanolamine <-> (4-hydroxyphenyl)acetaldehyde + Ammonium  (cytosol)
   Genes: WP_001313999.1 or A1WE_RS10910

3. NADH:trimethylamine-N-oxide oxidoreductase, irreversible
   Flavin adenine dinucleotide oxidized + Water + trimethylamine -> Flavin adenine dinucleotide reduced + proton + Trimethylamine N-oxide  (cytosol)
   Genes: A1WE_RS16535 or A1WE_RS13155

4. NADH:trimethylamine-N-oxide oxidorductase, irreversible
   2 proton + Nicotinamide adenine dinucleotide - reduced + Trimethylamine N-oxide -> Water + Nicotinamide adenine dinucleotide + trimethylamine  (cytosol)
   Genes: A1WE_RS13155 or A1WE_RS16535